Fructose and mannose metabolism in Pseudomonas aeruginosa MPAO1 P1
Subsystem of AGORA2 Pseudomonas aeruginosa MPAO1 P1, a genome-scale metabolic model of Pseudomonas aeruginosa MPAO1 P1, version 2.01. It holds 19 reactions and 35 genes.
Reactions are grouped by the subsystem they have in other AGORA2 strains.

1. ATP:erythritol 4-phosphotransferase (ETLPT)
   ATP + Erythritol <=> ADP + D-Erythritol 4-phosphate  (cytoplasm)
   Genes: O1O_RS45545 or WP_003113887.1 or WP_003113886.1 or O1O_RS45560

2. D-Fructose 1-Phosphate D-Glyceraldehyde-3-Phosphate-Lyase (FBA2), EC 4.1.2.13
   D-Fructose 1-phosphate <=> Dihydroxyacetone phosphate + D-Glyceraldehyde  (cytoplasm)
   Genes: O1O_RS39130

3. Rhamnulose-1-phosphate aldolase (RMPA), EC 4.1.2.19
   L-Rhamnulose 1-phosphate <=> Dihydroxyacetone phosphate + (S)-lactaldehyde  (cytoplasm)
   Genes: O1O_RS45390

4. Triokinase (TRIOK), EC 2.7.1.28
   ATP + D-Glyceraldehyde => ADP + Glyceraldehyde 3-phosphate + H+  (cytoplasm)
   Genes: O1O_RS32240 or WP_003114300.1

5. Fructose-2, 6-Bisphosphate 2-Phosphatase (FBP26), EC 3.1.3.46
   beta-D-fructofuranose 2,6-bisphosphate(4-) + H2O => D-Fructose 6-phosphate + phosphate  (cytoplasm)
   Genes: WP_003114659.1

6. ADP:D-fructose-6-phosphate 1-phosphotransferase (ADP1P)
   ADP + D-Fructose 6-phosphate <=> AMP + D-Fructose 1,6-bisphosphate + H+  (cytoplasm)
   Genes: O1O_RS41535 or WP_003113483.1

7. D-Fructose-6-phosphate D-erythrose-4-phosphate-lyase (F6PE4PL), EC 4.1.2.22
   D-Fructose 6-phosphate + phosphate => Acetyl phosphate + D-Erythrose 4-phosphate + H2O  (cytoplasm)
   Genes: O1O_RS45390

8. mannitol-1-phosphate 5-dehydrogenase (M1PD), EC 1.1.1.17
   D-Mannitol 1-phosphate + NAD+ <=> D-Fructose 6-phosphate + H+ + NADH  (cytoplasm)

9. Mannose-6-Phosphate Isomerase (MAN6PI), EC 5.3.1.8
   D-Mannose 6-phosphate <=> D-Fructose 6-phosphate  (cytoplasm)
   Genes: O1O_RS39890 or O1O_RS43630 or O1O_RS48305 or O1O_RS36115 or O1O_RS35910

10. Fucokinase (FK), EC 2.7.1.52
   ATP + L-fucose => ADP + L-Fucose 1-phosphate + H+  (cytoplasm)
   Genes: O1O_RS35860 or WP_003112874.1

11. Mannose-1-Phosphate Guanylyltransferase (GDP) (MAN1PT2), EC 2.7.7.22
   GDP + H+ + D-Mannose 1-phosphate => GDP-alpha-D-mannose(2-) + phosphate  (cytoplasm)
   Genes: O1O_RS43630 or O1O_RS48305 or O1O_RS35910 or O1O_RS43630 or O1O_RS35910 or O1O_RS48305

12. GDP-D-mannose:NAD+ 6-oxidoreductase (ALGD), EC 1.1.1.132
   GDP-alpha-D-mannose(2-) + H2O + 2 NAD+ <=> GDP-D-mannuronate + 3 H+ + 2 NADH  (cytoplasm)
   Genes: WP_003110461.1 or O1O_RS35965 or WP_003110461.1 or O1O_RS35965

13. GDP-D-Mannose Dehydratase (GMAND), EC 4.2.1.47
   GDP-alpha-D-mannose(2-) => GDP-4-dehydro-6-deoxy-alpha-D-mannose(2-) + H2O  (cytoplasm)
   Genes: WP_003096890.1 or O1O_RS48315 or O1O_RS48310

14. D-mannitol dehydrogenase (MANAD_D), EC 1.1.1.67, 1.1.1.11
   D-Mannitol + NAD+ <=> D-Fructose + H+ + NADH  (cytoplasm)
   Genes: O1O_RS57365

15. Hexokinase (D-Fructose:ATP) (HEX7), EC 2.7.1.1, 2.7.1.4
   ATP + D-Fructose => ADP + D-Fructose 6-phosphate + H+  (cytoplasm)
   Genes: WP_003115002.1 or O1O_RS57375

16. xylose isomerase (XYLI2), EC 5.3.1.5
   D-glucose <=> D-Fructose  (cytoplasm)
   Genes: WP_003100194.1 or O1O_RS45975

17. mannitol:NAD+ 1-oxidoreductase (MNLOR)
   D-Mannitol + NAD+ <=> H+ + D-Mannose + NADH  (cytoplasm)
   Genes: WP_003105368.1

18. Phosphomannomutase (PMANM), EC 5.4.2.8
   D-Mannose 1-phosphate <=> D-Mannose 6-phosphate  (cytoplasm)
   Genes: O1O_RS51075 or O1O_RS47180 or WP_003114359.1

19. salicylaldehyde:NAD+ oxidoreductase (SCALDOR)
   H2O + NAD+ + Salicylaldehyde <=> 2 H+ + NADH + Salicylic acid, o-Hydroxybenzoic acid  (cytoplasm)
   Genes: WP_003111187.1 or O1O_RS38515 or O1O_RS57510